GCF_051064475.1 (pascalaldo/bigg_models_data): Starch and sucrose metabolism
Organism: an organism or community that the file does not name
9 reactions and 11 genes.
The model file names no subsystems; reactions are grouped by the subsystem or pathway that their identifiers have in BiGG, VMH, KEGG or MetaCyc, so a group may be only a fragment of its pathway.

1. 6PHBG_2
   Cellobiose 6 phosphate C12H21O14P + H2O => D-Glucose 6-phosphate + D-Glucose + 2 H+  (cytosol)
   Genes: CLOINNGCF_051064475_02975 or CLOINNGCF_051064475_17580 or CLOINNGCF_051064475_20260 or CLOINNGCF_051064475_23655

2. Beta-fructofuranosidase
   H2O + Alpha,alpha'-Trehalose 6-phosphate <=> D-Fructose + D-Glucose 6-phosphate  (cytosol)
   Genes: CLOINNGCF_051064475_00760

3. Maltose 6  phosphate glucosidase, EC 3.2.1.122
   H2O + Maltose 6'-phosphate <=> D-Glucose 6-phosphate + D-Glucose  (cytosol)
   Genes: CLOINNGCF_051064475_00760 or CLOINNGCF_051064475_23655

4. Beta-glucosidase, EC 3.2.1.21, 3.2.1.74
   Cellobiose + H2O <=> 2 D-Glucose  (cytosol)
   Genes: CLOINNGCF_051064475_00390

5. Beta-glucoside kinase
   ATP + Cellobiose + H2O => ADP + D-Glucose 6-phosphate + D-Glucose + H+  (cytosol)
   Genes: CLOINNGCF_051064475_18860

6. FFSD_2
   H2O + Sucrose 6-phosphate => Beta-D-fructose + D-Glucose 6-phosphate  (cytosol)
   Genes: CLOINNGCF_051064475_01770

7. Alpha glucosidase, EC 3.2.1.20
   H2O + Maltose => 2 D-Glucose  (cytosol)
   Genes: CLOINNGCF_051064475_08900

8. MNXR86162
   Maltose + Phosphate => H2O + Maltose 6'-phosphate  (cytosol)
   Genes: CLOINNGCF_051064475_08905

9. PGMT_2
   Beta D Glucose 1 phosphate => D-Glucose 6-phosphate  (cytosol)
   Genes: CLOINNGCF_051064475_14365